A KEGG organism pathway
Organism: Pseudorhodoplanes sinuspersici (Prokaryotes > Bacteria > Alphaproteobacteria > Pseudorhodoplanes) (part 3 of 3)
Derived from the reference map by orthology, which does not show that the pathway is active here.

## Further reactions
- O-Succinyl-L-homoserine + Hydrogen sulfide <=> L-Homocysteine + Succinate (R01288, EC 2.5.1.-). Catalysed by O-succinylhomoserine sulfhydrylase: CAK95_26310.
- 3-Oxoadipate <=> 2-Maleylacetate. 3-Oxoadipate + NAD+ <=> 2-Maleylacetate + NADH + H+ (R02988, EC 1.3.1.32). Catalysed by maleylacetate reductase: CAK95_04580.
- 3-Oxoadipate <=> 2-Maleylacetate. 3-Oxoadipate + NADP+ <=> 2-Maleylacetate + NADPH + H+ (R02989, EC 1.3.1.32). Catalysed by maleylacetate reductase: CAK95_04580.
- Anthranilate <=> Anthraniloyl-CoA. ATP + Anthranilate + CoA <=> AMP + Diphosphate + Anthraniloyl-CoA (R00982, EC 6.2.1.32). Catalysed by 2-aminobenzoate-CoA ligase: CAK95_09910, CAK95_17100.
- Anthraniloyl-CoA <=> 2-Amino-5-oxocyclohex-1-enecarbonyl-CoA. Anthraniloyl-CoA + Oxygen + 2 NADH + 2 H+ <=> 2-Amino-5-oxocyclohex-1-enecarbonyl-CoA + H2O + 2 NAD+ (R03998, EC 1.14.13.40). Catalysed by anthraniloyl-CoA monooxygenase: CAK95_09885.
- Anthraniloyl-CoA <=> 2-Amino-5-oxocyclohex-1-enecarbonyl-CoA. Anthraniloyl-CoA + Oxygen + 2 NADPH + 2 H+ <=> 2-Amino-5-oxocyclohex-1-enecarbonyl-CoA + H2O + 2 NADP+ (R03999, EC 1.14.13.40). Catalysed by anthraniloyl-CoA monooxygenase: CAK95_09885.
- Thiosulfate <=> Sulfite. Thiosulfate + Cyanide ion <=> Sulfite + Thiocyanate (R01931, EC 2.8.1.1). Catalysed by thiosulfate/3-mercaptopyruvate sulfurtransferase: CAK95_21065, CAK95_24155.
- Parapyruvate <=> Pyruvate. Parapyruvate <=> 2 Pyruvate (R00008, EC 4.1.3.17). Catalysed by 4-hydroxy-4-methyl-2-oxoglutarate aldolase: CAK95_17255.
- D-Glucose 1-phosphate <=> UDP-glucose. UTP + D-Glucose 1-phosphate <=> Diphosphate + UDP-glucose (R00289, EC 2.7.7.9). Catalysed by UTP--glucose-1-phosphate uridylyltransferase: CAK95_16405.
- UDP-glucose <=> UDP-glucuronate. UDP-glucose + H2O + 2 NAD+ <=> UDP-glucuronate + 2 NADH + 2 H+ (R00286, EC 1.1.1.22). Catalysed by UDPglucose 6-dehydrogenase: CAK95_06755.
- 4-Carboxy-4-hydroxy-2-oxoadipate <=> Pyruvate + Oxaloacetate. 4-Carboxy-4-hydroxy-2-oxoadipate <=> Oxaloacetate + Pyruvate (R00350, EC 4.1.3.17). Catalysed by 4-hydroxy-4-methyl-2-oxoglutarate aldolase: CAK95_17255.
- O-Phospho-L-serine <=> L-Serine. O-Phospho-L-serine + H2O <=> L-Serine + Orthophosphate (R00582, EC 3.1.3.3). Catalysed by phosphoserine phosphatase: CAK95_14620.
- Ethanol <=> Acetaldehyde. Ethanol + NAD+ <=> Acetaldehyde + NADH + H+ (R00754, EC 1.1.1.1). Catalysed by S-(hydroxymethyl)glutathione dehydrogenase / alcohol dehydrogenase: CAK95_21630; alcohol dehydrogenase, propanol-preferring: CAK95_06250, CAK95_27295; alcohol / (R,R)-butanediol / aldehyde dehydrogenase: CAK95_06480.
- D-Fructose 1-phosphate <=> Glycerone phosphate. D-Fructose 1-phosphate <=> Glycerone phosphate + D-Glyceraldehyde (R02568, EC 4.1.2.13). Catalysed by fructose-bisphosphate aldolase, class I: CAK95_04145.
- beta-D-Glucose <=> D-Glucono-1,5-lactone. beta-D-Glucose + NAD+ <=> D-Glucono-1,5-lactone + NADH + H+ (R01520, EC 1.1.1.47). Catalysed by glucose 1-dehydrogenase: CAK95_00895.
- D-Glucono-1,5-lactone <=> D-Gluconic acid. D-Glucono-1,5-lactone + H2O <=> D-Gluconic acid (R01519, EC 3.1.1.17). Catalysed by gluconolactonase: CAK95_00840.
- beta-D-Glucose <=> D-Glucono-1,5-lactone. beta-D-Glucose + NADP+ <=> D-Glucono-1,5-lactone + NADPH + H+ (R01521, EC 1.1.1.47). Catalysed by glucose 1-dehydrogenase: CAK95_00895.
- beta-D-Glucose <=> beta-D-Glucose 6-phosphate. ATP + beta-D-Glucose <=> ADP + beta-D-Glucose 6-phosphate (R01600, EC 2.7.1.2). Catalysed by glucokinase: CAK95_03790, CAK95_10230.
- alpha-D-Glucose <=> alpha-D-Glucose 6-phosphate. ATP + alpha-D-Glucose <=> ADP + alpha-D-Glucose 6-phosphate (R01786, EC 2.7.1.2). Catalysed by glucokinase: CAK95_03790, CAK95_10230.
- D-Glucose 1-phosphate <=> alpha-D-Glucose 6-phosphate (R00959, EC 5.4.2.2). Catalysed by phosphomannomutase / phosphoglucomutase: CAK95_06730.
- 3D-3,5/4-Trihydroxycyclohexane-1,2-dione <=> 5-Deoxy-D-glucuronate. 3D-3,5/4-Trihydroxycyclohexane-1,2-dione + H2O <=> 5-Deoxy-D-glucuronate (R08603, EC 3.7.1.22). Catalysed by 3D-(3,5/4)-trihydroxycyclohexane-1,2-dione acylhydrolase (decyclizing): CAK95_10075.
- Benzoyl phosphate <=> Benzoate. Benzoyl phosphate + H2O <=> Benzoate + Orthophosphate (R01421, EC 3.6.1.7). Catalysed by acylphosphatase: CAK95_21675.
- Pyridoxine <=> Pyridoxal. Pyridoxine + NADP+ <=> Pyridoxal + NADPH + H+ (R01708, EC 1.1.1.65). Catalysed by pyridoxine 4-dehydrogenase: CAK95_16565.
- 4-Pyridoxate <=> 2-Methyl-3-hydroxy-5-formylpyridine-4-carboxylate. 4-Pyridoxate + Acceptor <=> 2-Methyl-3-hydroxy-5-formylpyridine-4-carboxylate + Reduced acceptor (R02993, EC 1.1.99.42). Catalysed by 4-pyridoxate dehydrogenase: CAK95_27150.
- Pyridoxamine <=> Pyridoxal. Pyridoxamine + H2O + Oxygen <=> Pyridoxal + Ammonia + Hydrogen peroxide (R01710, EC 1.4.3.5). Catalysed by pyridoxamine 5'-phosphate oxidase: CAK95_15840.
- Pyridoxine <=> Pyridoxal. Pyridoxine + Oxygen <=> Pyridoxal + Hydrogen peroxide (R01711, EC 1.4.3.5). Catalysed by pyridoxamine 5'-phosphate oxidase: CAK95_15840.
- L-Homoserine <=> O-Phospho-L-homoserine. ATP + L-Homoserine <=> ADP + O-Phospho-L-homoserine (R01771, EC 2.7.1.39). Catalysed by homoserine kinase type II: CAK95_04260.
- O-Phospho-L-homoserine <=> L-Threonine. O-Phospho-L-homoserine + H2O <=> L-Threonine + Orthophosphate (R01466, EC 4.2.3.1). Catalysed by threonine synthase: CAK95_05500.
- L-Threonine <=> Glycine. L-Threonine <=> Glycine + Acetaldehyde (R00751, EC 4.1.2.48). Catalysed by threonine aldolase: CAK95_16430.
- L-Homoserine <=> L-Aspartate 4-semialdehyde. L-Homoserine + NAD+ <=> L-Aspartate 4-semialdehyde + NADH + H+ (R01773, EC 1.1.1.3). Catalysed by homoserine dehydrogenase: CAK95_24745.
- L-Homoserine <=> L-Aspartate 4-semialdehyde. L-Homoserine + NADP+ <=> L-Aspartate 4-semialdehyde + NADPH + H+ (R01775, EC 1.1.1.3). Catalysed by homoserine dehydrogenase: CAK95_24745.
- L-Homoserine <=> O-Succinyl-L-homoserine. Succinyl-CoA + L-Homoserine <=> CoA + O-Succinyl-L-homoserine (R01777, EC 2.3.1.46). Catalysed by homoserine O-acetyltransferase/O-succinyltransferase: CAK95_12140.
- 3-Hydroxy-9,10-secoandrosta-1,3,5(10)-triene-9,17-dione <=> 3,4-Dihydroxy-9,10-secoandrosta-1,3,5(10)-triene-9,17-dione. 3-Hydroxy-9,10-secoandrosta-1,3,5(10)-triene-9,17-dione + Reduced FMN + Oxygen <=> 3,4-Dihydroxy-9,10-secoandrosta-1,3,5(10)-triene-9,17-dione + FMN + H2O (R09819, EC 1.14.14.12). Catalysed by 3-hydroxy-9,10-secoandrosta-1,3,5(10)-triene-9,17-dione monooxygenase: CAK95_00050, CAK95_00315.
- L-Rhamnonate <=> 2-Dehydro-3-deoxy-L-rhamnonate. L-Rhamnonate <=> 2-Dehydro-3-deoxy-L-rhamnonate + H2O (R03774, EC 4.2.1.90). Catalysed by L-rhamnonate dehydratase: CAK95_24095.
- 2-Dehydro-3-deoxy-L-rhamnonate <=> 2,4-Diketo-3-deoxy-L-fuconate. 2-Dehydro-3-deoxy-L-rhamnonate + NAD+ <=> 2,4-Diketo-3-deoxy-L-fuconate + NADH + H+ (R11339, EC 1.1.1.401). Catalysed by 2-dehydro-3-deoxy-L-rhamnonate dehydrogenase (NAD+): CAK95_01485.
- epsilon-Caprolactone <=> 6-Hydroxyhexanoic acid. epsilon-Caprolactone + H2O <=> 6-Hydroxyhexanoic acid (R03751, EC 3.1.1.17). Catalysed by gluconolactonase: CAK95_00840.
- 4-Hydroxyphenylacetate <=> 3,4-Dihydroxyphenylacetate. 4-Hydroxyphenylacetate + Oxygen + NADH + H+ <=> 3,4-Dihydroxyphenylacetate + NAD+ + H2O (R02698, EC 1.14.14.9). Catalysed by 4-hydroxyphenylacetate 3-monooxygenase: CAK95_10695, CAK95_16885, CAK95_27280.
- N-Succinyl-LL-2,6-diaminoheptanedioate <=> LL-2,6-Diaminoheptanedioate. N-Succinyl-LL-2,6-diaminoheptanedioate + H2O <=> Succinate + LL-2,6-Diaminoheptanedioate (R02734, EC 3.5.1.18). Catalysed by succinyl-diaminopimelate desuccinylase: CAK95_02800.
- LL-2,6-Diaminoheptanedioate <=> meso-2,6-Diaminoheptanedioate (R02735, EC 5.1.1.7). Catalysed by diaminopimelate epimerase: CAK95_07605.
- meso-2,6-Diaminoheptanedioate <=> L-Lysine. meso-2,6-Diaminoheptanedioate <=> L-Lysine + CO2 (R00451, EC 4.1.1.20). Catalysed by diaminopimelate decarboxylase: CAK95_11865, CAK95_12060.
- 4-Hydroxy-3-methoxy-benzaldehyde <=> Vanillate. 4-Hydroxy-3-methoxy-benzaldehyde + NAD+ + H2O <=> Vanillate + NADH + H+ (R05699, EC 1.2.1.67). Catalysed by vanillin dehydrogenase: CAK95_00265.
- Vanillate <=> 3,4-Dihydroxybenzoate. Vanillate + Tetrahydrofolate <=> 3,4-Dihydroxybenzoate + 5-Methyltetrahydrofolate (R10136, EC 2.1.1.341). Catalysed by vanillate/3-O-methylgallate O-demethylase: CAK95_06130, CAK95_28490.
- 2-Carboxy-2,5-dihydro-5-oxofuran-2-acetate <=> 3-Carboxy-cis,cis-muconate (R03307, EC 5.5.1.2). Catalysed by 3-carboxy-cis,cis-muconate cycloisomerase: CAK95_20315.
- 2-Carboxy-2,5-dihydro-5-oxofuran-2-acetate <=> 2-Oxo-2,3-dihydrofuran-5-acetate. 2-Carboxy-2,5-dihydro-5-oxofuran-2-acetate <=> 2-Oxo-2,3-dihydrofuran-5-acetate + CO2 (R03470, EC 4.1.1.44). Catalysed by 4-carboxymuconolactone decarboxylase: CAK95_10225, CAK95_16260, CAK95_20305, CAK95_24100.
- 3-Hydroxy-3-(4-methylpent-3-en-1-yl)glutaryl-CoA <=> 7-Methyl-3-oxo-6-octenoyl-CoA. 3-Hydroxy-3-(4-methylpent-3-en-1-yl)glutaryl-CoA <=> 7-Methyl-3-oxo-6-octenoyl-CoA + Acetate (R08090, EC 4.1.3.4). Catalysed by hydroxymethylglutaryl-CoA lyase: CAK95_17090.
- (2E)-5-Methylhexa-2,4-dienoyl-CoA <=> 3-Hydroxy-5-methylhex-4-enoyl-CoA. (2E)-5-Methylhexa-2,4-dienoyl-CoA + H2O <=> 3-Hydroxy-5-methylhex-4-enoyl-CoA (R08093, EC 4.2.1.17). Catalysed by enoyl-CoA hydratase: CAK95_09045; 3-hydroxyacyl-CoA dehydrogenase / enoyl-CoA hydratase / 3-hydroxybutyryl-CoA epimerase: CAK95_05575, CAK95_11485.
- 3-Hydroxy-5-methylhex-4-enoyl-CoA <=> 5-Methyl-3-oxo-4-hexenoyl-CoA. 3-Hydroxy-5-methylhex-4-enoyl-CoA + NAD+ <=> 5-Methyl-3-oxo-4-hexenoyl-CoA + NADH + H+ (R08094, EC 1.1.1.35). Catalysed by 3-hydroxyacyl-CoA dehydrogenase / enoyl-CoA hydratase / 3-hydroxybutyryl-CoA epimerase: CAK95_05575, CAK95_11485.
- 2-Chloromaleylacetate <=> 2-Maleylacetate. 2-Chloromaleylacetate + NADH <=> 2-Maleylacetate + NAD+ + Cl- (R05355, EC 1.3.1.32). Catalysed by maleylacetate reductase: CAK95_04580.
- O-Phospho-L-serine <=> 3-Phosphonooxypyruvate. O-Phospho-L-serine + 2-Oxoglutarate <=> 3-Phosphonooxypyruvate + L-Glutamate (R04173, EC 2.6.1.52). Catalysed by phosphoserine aminotransferase: CAK95_28100.
- 2,3,4,5-Tetrahydrodipicolinate <=> (2S,4S)-4-Hydroxy-2,3,4,5-tetrahydrodipicolinate. 2,3,4,5-Tetrahydrodipicolinate + NAD+ + H2O <=> (2S,4S)-4-Hydroxy-2,3,4,5-tetrahydrodipicolinate + NADH + H+ (R04198, EC 1.17.1.8). Catalysed by 4-hydroxy-tetrahydrodipicolinate reductase: CAK95_08930.
- 2,3,4,5-Tetrahydrodipicolinate <=> (2S,4S)-4-Hydroxy-2,3,4,5-tetrahydrodipicolinate. 2,3,4,5-Tetrahydrodipicolinate + NADP+ + H2O <=> (2S,4S)-4-Hydroxy-2,3,4,5-tetrahydrodipicolinate + NADPH + H+ (R04199, EC 1.17.1.8). Catalysed by 4-hydroxy-tetrahydrodipicolinate reductase: CAK95_08930.
- 3-Chloro-cis,cis-muconate <=> Protoanemonin. 3-Chloro-cis,cis-muconate <=> Protoanemonin + Hydrochloric acid + CO2 (R05390, EC 5.5.1.1). Catalysed by muconate cycloisomerase: CAK95_05785.
- 2-Pyrone-4,6-dicarboxylate <=> (1E)-4-Oxobut-1-ene-1,2,4-tricarboxylate. 2-Pyrone-4,6-dicarboxylate + H2O <=> (1E)-4-Oxobut-1-ene-1,2,4-tricarboxylate (R04277, EC 3.1.1.57). Catalysed by 2-pyrone-4,6-dicarboxylate lactonase: CAK95_20335, CAK95_22265.
- 2-Bromomaleylacetate <=> 2-Maleylacetate. 2-Bromomaleylacetate + NADH + H+ <=> 2-Maleylacetate + NAD+ + Bromide (R07781, EC 1.3.1.32). Catalysed by maleylacetate reductase: CAK95_04580.
- 2,3,4,5-Tetrahydrodipicolinate <=> N-Succinyl-2-L-amino-6-oxoheptanedioate. Succinyl-CoA + 2,3,4,5-Tetrahydrodipicolinate + H2O <=> CoA + N-Succinyl-2-L-amino-6-oxoheptanedioate (R04365, EC 2.3.1.117). Catalysed by 2,3,4,5-tetrahydropyridine-2,6-dicarboxylate N-succinyltransferase: CAK95_02795.
- N-Succinyl-LL-2,6-diaminoheptanedioate <=> N-Succinyl-2-L-amino-6-oxoheptanedioate. N-Succinyl-LL-2,6-diaminoheptanedioate + 2-Oxoglutarate <=> N-Succinyl-2-L-amino-6-oxoheptanedioate + L-Glutamate (R04475, EC 2.6.1.17). Catalysed by acetylornithine/N-succinyldiaminopimelate aminotransferase: CAK95_05840.
- 3-Sulfocatechol <=> 2-Hydroxymuconate. 3-Sulfocatechol + Oxygen + H2O <=> 2-Hydroxymuconate + Sulfite (R07795, EC 1.13.11.2). Catalysed by catechol 2,3-dioxygenase: CAK95_20365.
- Chloroacetic acid <=> Glycolate. Chloroacetic acid + H2O <=> Glycolate + Hydrochloric acid (R05287, EC 3.8.1.2, 3.8.1.3). Catalysed by 2-haloacid dehalogenase: CAK95_21045, CAK95_23795; haloacetate dehalogenase: CAK95_01725, CAK95_13355.
- 4-Methylmuconolactone <=> 3-Methyl-cis,cis-hexadienedioate (R05300, EC 5.5.1.1). Catalysed by muconate cycloisomerase: CAK95_05785.
- trans-3-Chloro-2-propene-1-ol <=> trans-3-Chloroallyl aldehyde. trans-3-Chloro-2-propene-1-ol + NAD+ <=> trans-3-Chloroallyl aldehyde + NADH + H+ (R05233, EC 1.1.1.1). Catalysed by S-(hydroxymethyl)glutathione dehydrogenase / alcohol dehydrogenase: CAK95_21630; alcohol dehydrogenase, propanol-preferring: CAK95_06250, CAK95_27295.
- cis-3-Chloro-2-propene-1-ol <=> cis-3-Chloroallyl aldehyde. cis-3-Chloro-2-propene-1-ol + NAD+ <=> cis-3-Chloroallyl aldehyde + NADH + H+ (R05234, EC 1.1.1.1). Catalysed by S-(hydroxymethyl)glutathione dehydrogenase / alcohol dehydrogenase: CAK95_21630; alcohol dehydrogenase, propanol-preferring: CAK95_06250, CAK95_27295.
- 4-Hydroxyphthalate <=> 3-Hydroxybenzoate. 4-Hydroxyphthalate <=> 3-Hydroxybenzoate + CO2 (R05375, EC 4.1.1.55). Catalysed by 4,5-dihydroxyphthalate decarboxylase: CAK95_02200, CAK95_24720.
- 3-Vinylcatechol <=> 2-Hydroxy-6-oxoocta-2,4,7-trienoate. 3-Vinylcatechol + Oxygen <=> 2-Hydroxy-6-oxoocta-2,4,7-trienoate (R05404, EC 1.13.11.2). Catalysed by catechol 2,3-dioxygenase: CAK95_20365.
- Styrene <=> (S)-2-Phenyloxirane. Styrene + FADH2 + Oxygen <=> (S)-2-Phenyloxirane + FAD + H2O (R05488, EC 1.14.14.11). Catalysed by styrene monooxygenase: CAK95_08725.
- 3-(2,3-Dihydroxyphenyl)propanoate <=> 2-Hydroxy-6-oxonona-2,4-diene-1,9-dioate. 3-(2,3-Dihydroxyphenyl)propanoate + Oxygen <=> 2-Hydroxy-6-oxonona-2,4-diene-1,9-dioate (R04376, EC 1.13.11.16). Catalysed by 2,3-dihydroxyphenylpropionate 1,2-dioxygenase: CAK95_01470.
- 3-(3-Hydroxyphenyl)propanoic acid <=> 3-(2,3-Dihydroxyphenyl)propanoate. 3-(3-Hydroxyphenyl)propanoic acid + Oxygen + NADH + H+ <=> 3-(2,3-Dihydroxyphenyl)propanoate + H2O + NAD+ (R06786, EC 1.14.13.127). Catalysed by 3-(3-hydroxy-phenyl)propionate hydroxylase: CAK95_00690, CAK95_01450, CAK95_10620, CAK95_11340, CAK95_19995.
- Phenylpropanoate <=> cis-3-(Carboxy-ethyl)-3,5-cyclo-hexadiene-1,2-diol. Phenylpropanoate + Oxygen + NADH + H+ <=> cis-3-(Carboxy-ethyl)-3,5-cyclo-hexadiene-1,2-diol + NAD+ (R06782, EC 1.14.12.19). Catalysed by 3-phenylpropionate/trans-cinnamate dioxygenase ferredoxin reductase component: CAK95_00945; 3-phenylpropionate/trans-cinnamate dioxygenase ferredoxin component: CAK95_00370.
- 4-Chlorocatechol <=> 5-Chloro-2-hydroxymuconic semialdehyde. 4-Chlorocatechol + Oxygen <=> 5-Chloro-2-hydroxymuconic semialdehyde (R05406, EC 1.13.11.2). Catalysed by catechol 2,3-dioxygenase: CAK95_20365.
- Cyanuric acid <=> 1-Carboxybiuret. Cyanuric acid + H2O <=> 1-Carboxybiuret (R12332, EC 3.5.2.15). Catalysed by cyanuric acid amidohydrolase: CAK95_16640, CAK95_27680.
- 1-Carboxybiuret <=> Urea-1,3-dicarboxylate. 1-Carboxybiuret + H2O <=> Urea-1,3-dicarboxylate + Ammonia (R12333, EC 3.5.1.131). Catalysed by 1-carboxybiuret hydrolase: CAK95_16955.
- Urea-1-carboxylate <=> CO2. Urea-1-carboxylate + H2O <=> 2 CO2 + 2 Ammonia (R00005, EC 3.5.1.54). Catalysed by allophanate hydrolase: CAK95_16970.
- Ferulate <=> Feruloyl-CoA. Ferulate + CoA + ATP <=> Feruloyl-CoA + Products of ATP breakdown (R05744, EC 6.2.1.34). Catalysed by trans-feruloyl-CoA synthase: CAK95_06175, CAK95_24130, CAK95_26315.
- N-Cyclohexylformamide <=> Cyclohexyl isocyanide. N-Cyclohexylformamide <=> Cyclohexyl isocyanide + H2O (R05771, EC 4.2.1.103). Catalysed by cyclohexyl-isocyanide hydratase: CAK95_21510.
- 2,5-Dichloro-4-oxohex-2-enedioate <=> 2-Chloro-3-oxoadipate. 2,5-Dichloro-4-oxohex-2-enedioate + 2 NADH + 2 H+ <=> 2-Chloro-3-oxoadipate + Hydrochloric acid + 2 NAD+ (R06848, EC 1.3.1.32). Catalysed by maleylacetate reductase: CAK95_04580.
- 1-Hydroxymethylnaphthalene <=> 1-Naphthaldehyde. 1-Hydroxymethylnaphthalene + NAD+ <=> 1-Naphthaldehyde + NADH + H+ (R06917, EC 1.1.1.1). Catalysed by S-(hydroxymethyl)glutathione dehydrogenase / alcohol dehydrogenase: CAK95_21630; alcohol dehydrogenase, propanol-preferring: CAK95_06250, CAK95_27295.
- (2-Naphthyl)methanol <=> 2-Naphthaldehyde. (2-Naphthyl)methanol + NAD+ <=> 2-Naphthaldehyde + NADH + H+ (R06927, EC 1.1.1.1). Catalysed by S-(hydroxymethyl)glutathione dehydrogenase / alcohol dehydrogenase: CAK95_21630; alcohol dehydrogenase, propanol-preferring: CAK95_06250, CAK95_27295.
- 2-Phenylacetamide <=> Phenylacetic acid. 2-Phenylacetamide + H2O <=> Phenylacetic acid + Ammonia (R02540, EC 3.5.1.4). Catalysed by amidase: CAK95_00665.
- Phenylacetonitrile <=> Phenylacetic acid. Phenylacetonitrile + 2 H2O <=> Phenylacetic acid + Ammonia (R07855, EC 3.5.5.1). Catalysed by nitrilase: CAK95_03825, CAK95_20925, CAK95_28685.
- Benzonitrile <=> Benzoate. Benzonitrile + 2 H2O <=> Benzoate + Ammonia (R05591, EC 3.5.5.1). Catalysed by nitrilase: CAK95_03825, CAK95_20925, CAK95_28685.
- Benzamide <=> Benzoate. Benzamide + H2O <=> Benzoate + Ammonia (R05590, EC 3.5.1.4). Catalysed by amidase: CAK95_00665.
- Links (R)-(+)-Citronellal and Citronellate. (R)-(+)-Citronellal + NAD+ + H2O <=> Citronellate + NADH + H+ (R08087, EC 1.2.1.-). Catalysed by citronellol/citronellal dehydrogenase: CAK95_15920.
- Links (S)-(-)-Citronellal and Citronellate. (S)-(-)-Citronellal + NAD+ + H2O <=> Citronellate + NADH + H+ (R08096, EC 1.2.1.-). Catalysed by citronellol/citronellal dehydrogenase: CAK95_15920.
- 2-Fluorobenzoate <=> 2-Fluorocyclohexadiene-cis,cis-1,2-diol-1-carboxylate. 2-Fluorobenzoate + NADH + H+ + Oxygen <=> 2-Fluorocyclohexadiene-cis,cis-1,2-diol-1-carboxylate + NAD+ (R08100, EC 1.14.12.10). Catalysed by benzoate/toluate 1,2-dioxygenase subunit beta: CAK95_27525.
- 2-Fluorobenzoate <=> 6-Fluorocyclohexadiene-cis,cis-1,2-diol-1-carboxylate. 2-Fluorobenzoate + NADH + H+ + Oxygen <=> 6-Fluorocyclohexadiene-cis,cis-1,2-diol-1-carboxylate + NAD+ (R08101, EC 1.14.12.10). Catalysed by benzoate/toluate 1,2-dioxygenase subunit beta: CAK95_27525.
- 3-Fluoro-cis,cis-muconate <=> 4-Fluoromuconolactone (R08116, EC 5.5.1.1). Catalysed by muconate cycloisomerase: CAK95_05785.
- 3-Fluorobenzoate <=> 3-Fluorocyclohexadiene-cis,cis-1,2-diol-1-carboxylate. 3-Fluorobenzoate + NADH + Oxygen + H+ <=> 3-Fluorocyclohexadiene-cis,cis-1,2-diol-1-carboxylate + NAD+ (R08108, EC 1.14.12.10). Catalysed by benzoate/toluate 1,2-dioxygenase subunit beta: CAK95_27525.
- 3-Fluorobenzoate <=> 5-Fluorocyclohexadiene-cis,cis-1,2-diol-1-carboxylate. 3-Fluorobenzoate + NADH + H+ + Oxygen <=> 5-Fluorocyclohexadiene-cis,cis-1,2-diol-1-carboxylate + NAD+ (R08109, EC 1.14.12.10). Catalysed by benzoate/toluate 1,2-dioxygenase subunit beta: CAK95_27525.
- 4-Fluorobenzoate <=> 4-Fluorocyclohexadiene-cis,cis-1,2-diol-1-carboxylate. 4-Fluorobenzoate + NADH + H+ + Oxygen <=> 4-Fluorocyclohexadiene-cis,cis-1,2-diol-1-carboxylate + NAD+ (R08110, EC 1.14.12.10). Catalysed by benzoate/toluate 1,2-dioxygenase subunit beta: CAK95_27525.
- 2-Dehydro-3-deoxy-L-fuconate <=> 2,4-Diketo-3-deoxy-L-fuconate. 2-Dehydro-3-deoxy-L-fuconate + NAD+ <=> 2,4-Diketo-3-deoxy-L-fuconate + NADH + H+ (R10690, EC 1.1.1.434). Catalysed by 2-dehydro-3-deoxy-L-fuconate 4-dehydrogenase: CAK95_08225.
- 2,3,5-Trichloromaleylacetate <=> 2,4-Dichloro-3-oxoadipate. 2,3,5-Trichloromaleylacetate + 2 NADH + 2 H+ <=> 2,4-Dichloro-3-oxoadipate + 2 NAD+ + Hydrochloric acid (R09137, EC 1.3.1.32). Catalysed by maleylacetate reductase: CAK95_04580.
- 2,3,5-Trichloromaleylacetate <=> 2,4-Dichloro-3-oxoadipate. 2,3,5-Trichloromaleylacetate + 2 NADPH + 2 H+ <=> 2,4-Dichloro-3-oxoadipate + 2 NADP+ + Hydrochloric acid (R09138, EC 1.3.1.32). Catalysed by maleylacetate reductase: CAK95_04580.
- 2-Chloro-5-methylmaleylacetate <=> 5-Methylmaleylacetate. 2-Chloro-5-methylmaleylacetate + NADH + H+ <=> 5-Methylmaleylacetate + NAD+ + Hydrochloric acid (R09223, EC 1.3.1.32). Catalysed by maleylacetate reductase: CAK95_04580.
- 5-Methylmaleylacetate <=> 2-Methyl-3-oxoadipate. 5-Methylmaleylacetate + NADH + H+ <=> 2-Methyl-3-oxoadipate + NAD+ (R09224, EC 1.3.1.32). Catalysed by maleylacetate reductase: CAK95_04580.
- 3-O-Methylgallate <=> Gallate. 3-O-Methylgallate + Tetrahydrofolate <=> Gallate + 5-Methyltetrahydrofolate (R09271, EC 2.1.1.341). Catalysed by vanillate/3-O-methylgallate O-demethylase: CAK95_06130, CAK95_28490.
- Gallate <=> (1E)-4-Oxobut-1-ene-1,2,4-tricarboxylate. Gallate + Oxygen <=> (1E)-4-Oxobut-1-ene-1,2,4-tricarboxylate (R09565, EC 1.13.11.57). Catalysed by gallate dioxygenase: CAK95_21930.
- 3,4-Didehydroadipyl-CoA semialdehyde <=> 3,4-Didehydroadipyl-CoA. 3,4-Didehydroadipyl-CoA semialdehyde + NADP+ + H2O <=> 3,4-Didehydroadipyl-CoA + NADPH + H+ (R09554, EC 1.2.1.77). Catalysed by 3,4-dehydroadipyl-CoA semialdehyde dehydrogenase: CAK95_08375.
- Links beta-Citronellol and (R)-(+)-Citronellal. beta-Citronellol + NAD+ <=> (R)-(+)-Citronellal + NADH + H+ (R10125, EC 1.1.1.-). Catalysed by citronellol/citronellal dehydrogenase: CAK95_15920.
- Links (-)-Citronellol and (S)-(-)-Citronellal. (-)-Citronellol + NAD+ <=> (S)-(-)-Citronellal + NADH + H+ (R10126, EC 1.1.1.-). Catalysed by citronellol/citronellal dehydrogenase: CAK95_15920.
- Methanesulfonic acid <=> Sulfite. Methanesulfonic acid + Reduced FMN + Oxygen <=> FMN + Sulfite + H2O + Formaldehyde (R10206, EC 1.14.14.34, 1.14.14.5). Catalysed by FMN reductase: CAK95_02125, CAK95_28755.
- 2-Furoate <=> 2-Furoyl-CoA. ATP + 2-Furoate + CoA <=> AMP + Diphosphate + 2-Furoyl-CoA (R02986, EC 6.2.1.31). Catalysed by 2-furoate---CoA ligase: CAK95_25390.
- 2-Furoyl-CoA <=> S-(5-Hydroxy-2-furoyl)-CoA. 2-Furoyl-CoA + Acceptor + H2O <=> S-(5-Hydroxy-2-furoyl)-CoA + Reduced acceptor (R02987, EC 1.3.99.8). Catalysed by 2-furoyl-CoA dehydrogenase large subunit: CAK95_25375; 2-furoyl-CoA dehydrogenase FAD binding subunit: CAK95_25380, CAK95_28855; 2-furoyl-CoA dehydrogenase 2Fe-2S iron sulfur subunit: CAK95_25385.
- 2-Oxoglutaryl-CoA <=> 2-Oxoglutarate. 2-Oxoglutaryl-CoA + H2O <=> 2-Oxoglutarate + CoA (R10210). Catalysed by 2-oxoglutaroyl-CoA hydrolase: CAK95_25395.
- 2,5-Furandicarboxylate <=> 2-Furoate. 2,5-Furandicarboxylate <=> 2-Furoate + CO2 (R10213). Catalysed by 2,5-furandicarboxylate decarboxylase 1: CAK95_00795.
- 2,6-Dihydroxybenzoate <=> Resorcinol. 2,6-Dihydroxybenzoate <=> Resorcinol + CO2 (R11353, EC 4.1.1.103). Catalysed by gamma-resorcylate decarboxylase: CAK95_00325, CAK95_04800.
- Resorcinol <=> Benzene-1,2,4-triol. Resorcinol + FADH2 + Oxygen <=> Benzene-1,2,4-triol + FAD + H2O (R11348, EC 1.14.14.27). Catalysed by resorcinol 4-hydroxylase (FADH2): CAK95_00050, CAK95_00315.
- Oxamate <=> Ammonia + Oxalate. Oxamate + H2O <=> Oxalate + Ammonia (R11617, EC 3.5.1.126). Catalysed by oxamate amidohydrolase: CAK95_12940.
- Carboxyguanidine <=> Urea-1-carboxylate. Carboxyguanidine + H2O <=> Urea-1-carboxylate + Ammonia (R13628, EC 3.5.1.140). Catalysed by carboxyguanidine deiminase: CAK95_00435.
- Triuret <=> 1-Carboxybiuret. Triuret + H2O <=> 1-Carboxybiuret + Ammonia (R13636, EC 3.5.2.-). Catalysed by triuret hydrolase: CAK95_12830.

## Other genes on the map
- CAK95_23535: hypothetical protein [K01796; EC 5.1.99.4]
- CAK95_28790: hypothetical protein [K01796; EC 5.1.99.4]
- CAK95_03715: ferredoxin [K04755]
- CAK95_17965: 2Fe-2S ferredoxin [K04755]
- CAK95_17970: 2Fe-2S ferredoxin [K04755]
- CAK95_07155: naphthoate synthase [K18383; EC 4.1.2.61]
- CAK95_11090: theronine dehydrogenase [K22969; EC 1.1.1.47]
- CAK95_17495: hypothetical protein [K26933; EC 4.2.99.25]

The pathway described above: Microbial metabolism in diverse environments - Pseudorhodoplanes sinuspersici
KEGG pathway psin01120

## Modules complete in this genome
- Pentose phosphate pathway, non-oxidative phase, fructose-6P => ribose-5P (M00007)
- Assimilatory sulfate reduction, sulfate => H2S (M00176)
- Assimilatory nitrate reduction, nitrate => ammonia (M00531)
- Sulfur oxidation, SOX system, thiosulfate => sulfate (M00595)
- Nicotinate degradation, nicotinate => fumarate (M00622)
- Phosphate acetyltransferase-acetate kinase pathway, acetyl-CoA => acetate (M00579)
- CAM (Crassulacean acid metabolism), dark (M00168)
- Phthalate degradation, phthalate => protocatechuate (M00623)
- CAM (Crassulacean acid metabolism), light (M00169)

## Related pathways
- Glycolysis / Gluconeogenesis; Citrate cycle (TCA cycle); Pentose phosphate pathway; Fructose and mannose metabolism; Ascorbate and aldarate metabolism; Purine metabolism; Glycine, serine and threonine metabolism; Lysine biosynthesis; Lysine degradation; Tyrosine metabolism; Phenylalanine metabolism; Chlorocyclohexane and chlorobenzene degradation; Benzoate degradation; Fluorobenzoate degradation; Furfural degradation; Phosphonate and phosphinate metabolism; Inositol phosphate metabolism; Pyruvate metabolism; Dioxin degradation; Xylene degradation; Toluene degradation; Polycyclic aromatic hydrocarbon degradation; Chloroalkane and chloroalkene degradation; Naphthalene degradation; Aminobenzoate degradation; Glyoxylate and dicarboxylate metabolism; Styrene degradation; Methane metabolism; Carbon fixation by Calvin cycle; Other carbon fixation pathways; Vitamin B6 metabolism; Nicotinate and nicotinamide metabolism; Atrazine degradation; Pinene, camphor and geraniol degradation; Nitrogen metabolism; Sulfur metabolism; Caprolactam degradation
